Transport, Mitochondrial in Mus musculus
Subsystem of Published model iMM1415, a genome-scale metabolic model of Mus musculus. It holds 180 reactions and 28 genes.
The model file names no subsystems; reactions are grouped by the subsystem or pathway that their identifiers have in BiGG, VMH, KEGG or MetaCyc, so a group may be only a fragment of its pathway.

1. 5-glutamyl-10FTHF transport, mitochondrial (10FTHF5GLUtm)
   10-formyltetrahydrofolate-[Glu](5) [mitochondria] -> 10-formyltetrahydrofolate-[Glu](5) [cytosol]

2. 6-glutamyl-10FTHF transport, mitochondrial (10FTHF6GLUtm)
   10-formyltetrahydrofolate-[Glu](6) [mitochondria] -> 10-formyltetrahydrofolate-[Glu](6) [cytosol]

3. 7-glutamyl-10FTHF transport, mitochondrial (10FTHF7GLUtm)
   10-formyltetrahydrofolate-[Glu](7) [mitochondria] -> 10-formyltetrahydrofolate-[Glu](7) [cytosol]

4. 10-Formyltetrahydrofolate mitochondrial transport via diffusion (10FTHFtm)
   10-Formyltetrahydrofolate [cytosol] <-> 10-Formyltetrahydrofolate [mitochondria]

5. 11-deoxycortisol intracellular transport (11DOCRTSLtm)
   11docrtsl c [cytosol] <-> 11docrtsl c [mitochondria]

6. 11-deoxycorticosterone intracellular transport (11DOCRTSTRNtm)
   11-Deoxycorticosterone [cytosol] <-> 11-Deoxycorticosterone [mitochondria]

7. 25-hydroxyvitamin D2 transport from mitochondria (25HVITD2tm)
   25-Hydroxyvitamin D2 [mitochondria] -> 25-Hydroxyvitamin D2 [cytosol]

8. 25-hydroxyvitamin D3 transport from mitochondria (25HVITD3tm)
   25-Hydroxyvitamin D3 [mitochondria] -> 25-Hydroxyvitamin D3 [cytosol]

9. 3-amino-isobutyrate transport, mitochondrial (3AIBtm)
   L-3-Amino-isobutanoate [mitochondria] -> L-3-Amino-isobutanoate [cytosol]

10. 3-methyl-2-oxobutanoate mitochondrial transport via proton symport (3MOBt2im)
   3-Methyl-2-oxobutanoate [cytosol] + H+ [cytosol] -> 3-Methyl-2-oxobutanoate [mitochondria] + H+ [mitochondria]

11. 3-Methyl-2-oxopentanoate mitochondrial transport via proton symport (3MOPt2im)
   (S)-3-Methyl-2-oxopentanoate [cytosol] + H+ [cytosol] -> (S)-3-Methyl-2-oxopentanoate [mitochondria] + H+ [mitochondria]

12. 4 aminobutanoate mitochondrial transport via diffusion (4ABUTtm)
   4-Aminobutanoate [cytosol] <-> 4-Aminobutanoate [mitochondria]

13. 4-methyl-2-oxopentanoate mitochondrial transport  via proton symport (4MOPt2im)
   4-Methyl-2-oxopentanoate [cytosol] + H+ [cytosol] -> 4-Methyl-2-oxopentanoate [mitochondria] + H+ [mitochondria]

14. 4-methylpentanal transport (mitochondria) (4MPTNLtm)
   4-Methylpentanal [cytosol] <-> 4-Methylpentanal [mitochondria]

15. 5-glutamyl-THF transport,m mitochondrial (5THFtm)
   Pentaglutamyl folate (THF) [mitochondria] -> Pentaglutamyl folate (THF) [cytosol]

16. 6-glutamyl-DHF transport,m mitochondrial (6DHFtm)
   Haxglutamyl folate (DHF) [mitochondria] -> Haxglutamyl folate (DHF) [cytosol]

17. 6-glutamyl-THF transport,m mitochondrial (6THFtm)
   Hexaglutamyl folate (THF) [mitochondria] -> Hexaglutamyl folate (THF) [cytosol]

18. 7-glutamyl-DHF transport,m mitochondrial (7DHFtm)
   Heptaglutamyl folate (DHF) [mitochondria] -> Heptaglutamyl folate (DHF) [cytosol]

19. 7-glutamyl-THF transport,m mitochondrial (7THFtm)
   Heptaglutamyl folate (THF) [mitochondria] -> Heptaglutamyl folate (THF) [cytosol]

20. Aminoacetone transport (mitochondrial) (AACTtm)
   Aminoacetone [mitochondria] -> Aminoacetone [cytosol]

21. Acetoacetate mitochondrial transport via H+ symport (ACACt2m)
   Acetoacetate [cytosol] + H+ [cytosol] <-> Acetoacetate [mitochondria] + H+ [mitochondria]
   Genes: Slc16a1

22. Acetaldehyde mitochondrial diffusion (ACALDtm)
   Acetaldehyde [mitochondria] <-> Acetaldehyde [cytosol]

23. Acetone mitochondrial transport via proton symport (ACETONEt2m)
   Acetone [cytosol] + H+ [cytosol] <-> Acetone [mitochondria] + H+ [mitochondria]
   Genes: Slc16a1

24. O acetylcarnintine transport into mitochondria via diffusion (ACRNtm)
   O Acetylcarnitine C9H17NO4 [cytosol] -> O Acetylcarnitine C9H17NO4 [mitochondria]
   Genes: Slc25a20

25. Acetate mitochondrial transport via proton symport (ACt2m)
   Acetate [cytosol] + H+ [cytosol] <-> Acetate [mitochondria] + H+ [mitochondria]

26. Equilibrative nucleoside transporter, mitochondrial (ADNtm)
   Adenosine [cytosol] <-> Adenosine [mitochondria]
   Genes: Slc29a1

27. Aldosterone intracellular transport (ALDSTRNtm)
   Aldstrn c [cytosol] <-> Aldstrn c [mitochondria]

28. S-Adenosyl-L-methionine reversible transport, mitochondrial (AMETt2m)
   S-Adenosyl-L-homocysteine [mitochondria] + S-Adenosyl-L-methionine [cytosol] <-> S-Adenosyl-L-homocysteine [cytosol] + S-Adenosyl-L-methionine [mitochondria]
   Genes: Slc25a26 or Slc25a26 or Slc25a26

29. Arginine mitochondrial transport via ornithine carrier (ARGtm)
   L-Arginine [cytosol] + H+ [mitochondria] <-> L-Arginine [mitochondria] + H+ [cytosol]
   Genes: Slc25a2 or Slc25a15

30. L-asparagine transport, mitochondrial (ASNtm)
   L-Asparagine [cytosol] -> L-Asparagine [mitochondria]

31. ADP/ATP transporter, mitochondrial (ATPtm), EC 2.7.4.6
   ADP C10H12N5O10P2 [cytosol] + ATP C10H12N5O13P3 [mitochondria] -> ADP C10H12N5O10P2 [mitochondria] + ATP C10H12N5O13P3 [cytosol]
   Genes: Slc25a4 or Slc25a5 or Gm5560

32. Beta-alanine transport, mitochondria (BALAtmr)
   ala__B [cytosol] <-> ala__B [mitochondria]

33. (R)-3-Hydroxybutanoate mitochondrial transport via H+ symport (BHBtm)
   (R)-3-Hydroxybutanoate [cytosol] + H+ [cytosol] <-> (R)-3-Hydroxybutanoate [mitochondria] + H+ [mitochondria]

34. Biotin reversible transport via proton symport, mitochondria (BTNt2m)
   Biotin [cytosol] + H+ [cytosol] <-> Biotin [mitochondria] + H+ [mitochondria]
   Genes: Slc16a1

35. Butyrate mitochondrial transport via proton symport, reversible (BUTt2m)
   Butyrate (n-C4:0) [cytosol] + H+ [cytosol] <-> Butyrate (n-C4:0) [mitochondria] + H+ [mitochondria]
   Genes: Slc16a1

36. Cob(II)alamine transport, mitochondrial (CBL2tm)
   Cob II alamin C62H88CoN13O14P [cytosol] -> Cob II alamin C62H88CoN13O14P [mitochondria]
   Genes: Mmaa

37. Calcitroic acid transport from mitochondria (CCA_D3tm)
   Calcitroic acid (D3) [mitochondria] -> Calcitroic acid (D3) [cytosol]

38. Intracellular transport (CDPDAGtm)
   CDP diacylglycerol (homo sapiens) [cytosol] <-> CDP diacylglycerol (homo sapiens) [mitochondria]

39. Choline transport via diffusion (cytosol to mitochondria) (CHLtm)
   Choline C5H14NO [cytosol] <-> Choline C5H14NO [mitochondria]

40. Cholesterol intracellular transport (CHSTEROLt1)
   Chsterol c [lysosome] <-> Chsterol c [mitochondria]
   Genes: Stard3

41. Cholesterol intracellular transport (CHSTEROLt2)
   Chsterol c [endoplasmic reticulum] <-> Chsterol c [mitochondria]

42. Cholesterol intracellular transport (CHSTEROLt3)
   Chsterol c [cytosol] <-> Chsterol c [mitochondria]

43. Citrate transport  mitochondrial (CITtbm)
   Citrate [cytosol] + Phosphoenolpyruvate [mitochondria] <-> Citrate [mitochondria] + Phosphoenolpyruvate [cytosol]
   Genes: Slc25a1

44. Citrate transport  mitochondrial (CITtam)
   Citrate [cytosol] + L-Malate [mitochondria] <-> Citrate [mitochondria] + L-Malate [cytosol]
   Genes: Slc25a1

45. Dicarboxylate/tricarboxylate carrier (mal:akg), mitochondrial (AKGMALtm)
   2-Oxoglutarate [mitochondria] + L-Malate [cytosol] <-> 2-Oxoglutarate [cytosol] + L-Malate [mitochondria]
   Genes: Slc25a11

46. Malate:sulfite antiport, mitochondrial (MALSO3tm)
   L-Malate [cytosol] + Sulfite [mitochondria] <-> L-Malate [mitochondria] + Sulfite [cytosol]
   Genes: Slc25a10

47. Malate:sulfate antiport, mitochondrial (MALSO4tm)
   L-Malate [cytosol] + Sulfate [mitochondria] <-> L-Malate [mitochondria] + Sulfate [cytosol]
   Genes: Slc25a10

48. Malate:thiosulfate antiport, mitochondrial (MALTSULtm)
   L-Malate [cytosol] + Thiosulfate [mitochondria] <-> L-Malate [mitochondria] + Thiosulfate [cytosol]
   Genes: Slc25a10

49. Malate transport  mitochondrial (MALtm)
   L-Malate [cytosol] + Phosphate [mitochondria] <-> L-Malate [mitochondria] + Phosphate [cytosol]
   Genes: Slc25a10

50. Fumarate:thiosulfate antiport, mitochondrial (FUMTSULtm)
   Fumarate [cytosol] + Thiosulfate [mitochondria] <-> Fumarate [mitochondria] + Thiosulfate [cytosol]
   Genes: Slc25a10

51. Fumarate:sulfite antiport, mitochondrial (FUMSO3tm)
   Fumarate [cytosol] + Sulfite [mitochondria] <-> Fumarate [mitochondria] + Sulfite [cytosol]
   Genes: Slc25a10

52. Fumarate:sulfate antiport, mitochondrial (FUMSO4tm)
   Fumarate [cytosol] + Sulfate [mitochondria] <-> Fumarate [mitochondria] + Sulfate [cytosol]
   Genes: Slc25a10

53. Fumarate transport, mitochondrial (FUMtm)
   Fumarate [cytosol] + Phosphate [mitochondria] <-> Fumarate [mitochondria] + Phosphate [cytosol]
   Genes: Slc25a10

54. CO2 transport  diffusion   mitochondrial (CO2tm)
   CO2 [cytosol] <-> CO2 [mitochondria]

55. L carnitine transport out of mitochondria via diffusion (CRNtim)
   L-Carnitine [mitochondria] -> L-Carnitine [cytosol]
   Genes: Slc25a20

56. Cortisol intracellular transport (CRTSLtm)
   Crtsl c [cytosol] <-> Crtsl c [mitochondria]

57. Corticosterone intracellular transport (CRTSTRNtm)
   Corticosterone [cytosol] <-> Corticosterone [mitochondria]

58. Cyanide transport via diffusion (mitochondrial) (CYANtm)
   Hydrogen cyanide [cytosol] <-> Hydrogen cyanide [mitochondria]

59. Cytidine facilated transport in mitochondria (CYTDtm)
   Cytidine [cytosol] <-> Cytidine [mitochondria]
   Genes: Slc29a1

60. Lipid, flip-flop intracellular transport (DECDPtm)
   All trans Decaprenyl diphosphate [cytosol] <-> All trans Decaprenyl diphosphate [mitochondria]

61. Deoyguanosine transport in mitochondria (DGSNtm)
   Deoxyguanosine [cytosol] <-> Deoxyguanosine [mitochondria]

62. Dihydrofolate reversible mitochondrial transport (DHFtm)
   7,8-Dihydrofolate [cytosol] <-> 7,8-Dihydrofolate [mitochondria]

63. Dimethylglycine transport via diffusion (cytosol to mitochondria) (DMGtm)
   N,N-Dimethylglycine [cytosol] <-> N,N-Dimethylglycine [mitochondria]

64. DATP transport via ADP antiport (DNDPt1m)
   ADP C10H12N5O10P2 [mitochondria] + DATP C10H12N5O12P3 [cytosol] -> ADP C10H12N5O10P2 [cytosol] + DATP C10H12N5O12P3 [mitochondria]
   Genes: Slc25a19

65. DATP transport via ATP antiport (DNDPt2m)
   ATP C10H12N5O13P3 [mitochondria] + DATP C10H12N5O12P3 [cytosol] -> ATP C10H12N5O13P3 [cytosol] + DATP C10H12N5O12P3 [mitochondria]
   Genes: Slc25a19

66. DUTP transport via ADP antiport (DNDPt42m)
   ADP C10H12N5O10P2 [mitochondria] + DUTP C9H11N2O14P3 [cytosol] -> ADP C10H12N5O10P2 [cytosol] + DUTP C9H11N2O14P3 [mitochondria]
   Genes: Slc25a19

67. DUTP transport via ATP antiport (DNDPt43m)
   ATP C10H12N5O13P3 [mitochondria] + DUTP C9H11N2O14P3 [cytosol] -> ATP C10H12N5O13P3 [cytosol] + DUTP C9H11N2O14P3 [mitochondria]
   Genes: Slc25a19

68. DTTP transport via ATP antiport (DNDPt44m)
   ATP C10H12N5O13P3 [mitochondria] + DTTP C10H13N2O14P3 [cytosol] -> ATP C10H12N5O13P3 [cytosol] + DTTP C10H13N2O14P3 [mitochondria]
   Genes: Slc25a19

69. DTTP transport via ADP antiport (DNDPt45m)
   ADP C10H12N5O10P2 [mitochondria] + DTTP C10H13N2O14P3 [cytosol] -> ADP C10H12N5O10P2 [cytosol] + DTTP C10H13N2O14P3 [mitochondria]
   Genes: Slc25a19

70. DCTP transport via ADP antiport (DNDPt55m)
   ADP C10H12N5O10P2 [mitochondria] + DCTP C9H12N3O13P3 [cytosol] -> ADP C10H12N5O10P2 [cytosol] + DCTP C9H12N3O13P3 [mitochondria]
   Genes: Slc25a19

71. DCTP transport via ATP antiport (DNDPt56m)
   ATP C10H12N5O13P3 [mitochondria] + DCTP C9H12N3O13P3 [cytosol] -> ATP C10H12N5O13P3 [cytosol] + DCTP C9H12N3O13P3 [mitochondria]
   Genes: Slc25a19

72. DGTP transport via ATP antiport (DNDPt57m)
   ATP C10H12N5O13P3 [mitochondria] + DGTP C10H12N5O13P3 [cytosol] -> ATP C10H12N5O13P3 [cytosol] + DGTP C10H12N5O13P3 [mitochondria]
   Genes: Slc25a19

73. DGTP transport via ADP antiport (DNDPt58m)
   ADP C10H12N5O10P2 [mitochondria] + DGTP C10H12N5O13P3 [cytosol] -> ADP C10H12N5O10P2 [cytosol] + DGTP C10H12N5O13P3 [mitochondria]
   Genes: Slc25a19

74. Formaldehyde transport via diffusion (mitochondrial) (FALDtm)
   Formaldehyde [mitochondria] <-> Formaldehyde [cytosol]

75. Iron (II) transport (FE2tm)
   Fe2+ [cytosol] + H+ [cytosol] -> Fe2+ [mitochondria] + H+ [mitochondria]

76. L-glutamine transport via electroneutral transporter (GLNtm)
   L-Glutamine [cytosol] -> L-Glutamine [mitochondria]

77. Amino acid transporter (glu-L), mitochondrial (GLUt2m)
   L-Glutamate [cytosol] + H+ [cytosol] <-> L-Glutamate [mitochondria] + H+ [mitochondria]
   Genes: Slc25a18 or Slc25a12 or Slc25a22 or Slc25a13

78. Aspartate-glutamate mitochondrial shuttle (ASPGLUm)
   L-Aspartate [mitochondria] + L-Glutamate [cytosol] + H+ [cytosol] <-> L-Aspartate [cytosol] + L-Glutamate [mitochondria] + H+ [mitochondria]
   Genes: Slc25a12 or Slc25a13

79. Cysteinesulfinate-aspartate mitochondrial shuttle (3SALAASPm)
   3-Sulfino-L-alanine [mitochondria] + L-Aspartate [cytosol] <-> 3-Sulfino-L-alanine [cytosol] + L-Aspartate [mitochondria]
   Genes: Slc25a13 or Slc25a12

80. Glyoxylate transport, mitochondrial (GLXtm)
   Glyoxylate [cytosol] <-> Glyoxylate [mitochondria]

81. Glycine betaine transport via diffusion (mitochondria to cytosol) (GLYBtm)
   Glycine betaine [mitochondria] <-> Glycine betaine [cytosol]

82. Glycerol 3 phosphate shuttle (GLYC3Ptm)
   Glycerol 3-phosphate [cytosol] -> Glycerol 3-phosphate [mitochondria]

83. Glycerol transport (GLYCtm)
   Glycerol [cytosol] <-> Glycerol [mitochondria]

84. Glycine passive transport to mitochondria (GLYtm)
   Glycine [cytosol] <-> Glycine [mitochondria]

85. Guanosine facilated transport in mitochondria (GSNtm)
   Guanosine [cytosol] <-> Guanosine [mitochondria]
   Genes: Slc29a1

86. Hydrogen peroxide transport via diffusion, mitochondria (H2O2tm)
   Hydrogen peroxide [cytosol] <-> Hydrogen peroxide [mitochondria]

87. H2O transport  mitochondrial (H2Otm)
   H2O [cytosol] <-> H2O [mitochondria]
   Genes: Aqp8

88. Hydroxymethylglutaryl CoA reversible mitochondrial transport (HMGCOAtm)
   Hydroxymethylglutaryl CoA C27H39N7O20P3S [cytosol] <-> Hydroxymethylglutaryl CoA C27H39N7O20P3S [mitochondria]

89. Uncoupling protein (Htm)
   H+ [cytosol] -> H+ [mitochondria]
   Genes: Slc25a14 or Ucp3 or Ucp3 or Ucp2 or Slc25a14 or Ucp1 or Slc25a27

90. Inosine facilated transport in mitochondria (INStm)
   Inosine [cytosol] <-> Inosine [mitochondria]
   Genes: Slc29a1

91. Leucine mitochondrial transport (LEUt5m)
   L-Leucine [cytosol] <-> L-Leucine [mitochondria]

92. Lysine mitochondrial transport via ornithine carrier (LYStm)
   H+ [mitochondria] + L-Lysine [cytosol] <-> H+ [cytosol] + L-Lysine [mitochondria]
   Genes: Slc25a2 or Slc25a15

93. N-acetyl-L-aspartate transport (mitochondria to cytosol) (NACASPtm)
   N-Acetyl-L-aspartate [mitochondria] -> N-Acetyl-L-aspartate [cytosol]

94. Superoxide anion transport via diffusion (mitochondria) (O2Stm)
   Superoxide anion [cytosol] <-> Superoxide anion [mitochondria]

95. O2 transport  diffusion (O2tm)
   O2 [cytosol] <-> O2 [mitochondria]

96. Octanoyl-CoA transport, diffusion (OCCOAtm)
   Octanoyl-CoA (n-C8:0CoA) [cytosol] -> Octanoyl-CoA (n-C8:0CoA) [mitochondria]

97. Ornithine mitochondrial transport via proton antiport (ORNt3m)
   H+ [cytosol] + Ornithine [mitochondria] <-> H+ [mitochondria] + Ornithine [cytosol]
   Genes: Slc25a2 or Slc25a15

98. Ornithine mitochondrial transport exchange with citruline (ORNt4m)
   L-Citrulline [cytosol] + H+ [cytosol] + Ornithine [mitochondria] <-> L-Citrulline [mitochondria] + H+ [mitochondria] + Ornithine [cytosol]
   Genes: Slc25a15 or Slc25a2

99. Citrulline transport via diffusion, mitochondria (CITRtm)
   L-Citrulline [mitochondria] <-> L-Citrulline [cytosol]
   Genes: Slc25a2 or Slc25a15

100. Phosphatidylcholine flippase (PCFLOPm)
   ATP C10H12N5O13P3 [cytosol] + H2O [cytosol] + Phosphatidylcholine (homo sapiens) [mitochondria] -> ADP C10H12N5O10P2 [cytosol] + H+ [cytosol] + Phosphatidylcholine (homo sapiens) [cytosol] + Phosphate [cytosol]
   Genes: Atp10a

101. Phosphatidylethanolamine flippase (PEFLIPm)
   ATP C10H12N5O13P3 [cytosol] + H2O [cytosol] + Phosphatidylethanolamine (homo sapiens) [cytosol] -> ADP C10H12N5O10P2 [cytosol] + H+ [cytosol] + Phosphatidylethanolamine (homo sapiens) [mitochondria] + Phosphate [cytosol]
   Genes: Atp8a1 or Atp10a

102. Phosphatidylethanolamine scramblase (PE_HStm)
   Phosphatidylethanolamine (homo sapiens) [cytosol] <-> Phosphatidylethanolamine (homo sapiens) [mitochondria]

103. Protoheme transport (mitochondria) (PHEMEtm)
   Protoheme C34H30FeN4O4 [mitochondria] <-> Protoheme C34H30FeN4O4 [cytosol]

104. Phosphate transporter  mitochondrial (PIt2m)
   H+ [cytosol] + Phosphate [cytosol] -> H+ [mitochondria] + Phosphate [mitochondria]
   Genes: Slc25a3 or Slc25a3 or Slc25a3 or Slc25a3 Closed in the default model.

105. Propanoate transport, mitochondria (PPAtm)
   Propionate (n-C3:0) [cytosol] -> Propionate (n-C3:0) [mitochondria]

106. Pregnenolone intracellular transport (PRGNLONEtm)
   Prgnlone c [cytosol] <-> Prgnlone c [mitochondria]

107. L proline transport  mitochondrial (PROtm)
   L-Proline [cytosol] <-> L-Proline [mitochondria]

108. Phosphatidylserine flippase (PSFLIPm)
   ATP C10H12N5O13P3 [cytosol] + H2O [cytosol] + Phosphatidylserine (homo sapiens) [cytosol] -> ADP C10H12N5O10P2 [cytosol] + H+ [cytosol] + Phosphate [cytosol] + Phosphatidylserine (homo sapiens) [mitochondria]
   Genes: Atp8a1 or Atp10a

109. Pyridoxamine 5'-phosphate transport via diffusion, mitochondrial (PYAM5Ptm)
   Pyridoxamine 5'-phosphate [cytosol] <-> Pyridoxamine 5'-phosphate [mitochondria]

110. Pyridoxal 5'-phosphate transport via diffusion, mitochondrial (PYDX5Ptm)
   Pyridoxal 5'-phosphate [cytosol] <-> Pyridoxal 5'-phosphate [mitochondria]

111. Pyruvate mitochondrial transport via proton symport (PYRt2m)
   H+ [cytosol] + Pyruvate [cytosol] <-> H+ [mitochondria] + Pyruvate [mitochondria]
   Genes: Slc16a1

112. Sarcosine transport (mitochondrial) (SARCStm)
   Sarcosine C3H7NO2 [cytosol] -> Sarcosine C3H7NO2 [mitochondria]

113. Thiocyanate transport via diffusion (mitochondrial) (TCYNTtm)
   Thiocyanate [mitochondria] -> Thiocyanate [cytosol]

114. 5,6,7,8-Tetrahydrofolate transport, diffusion, mitochondrial (THFtm)
   5,6,7,8-Tetrahydrofolate [cytosol] <-> 5,6,7,8-Tetrahydrofolate [mitochondria]

115. Thiamine monophosphate transport, mitochondrial (THMMPtm)
   Hydroxide ion HO [mitochondria] + Thiamin monophosphate [cytosol] -> Hydroxide ion HO [cytosol] + Thiamin monophosphate [mitochondria]

116. Thiamine diphosphate transport in via anion antiport, mitochondria (THMPPtm)
   2 Hydroxide ion HO [mitochondria] + Thiamine diphosphate [cytosol] -> 2 Hydroxide ion HO [cytosol] + Thiamine diphosphate [mitochondria]

117. Thiamine transport in via proton symport, mitochondrial (THMt2m)
   H+ [cytosol] + Thiamin [cytosol] <-> H+ [mitochondria] + Thiamin [mitochondria]

118. Thymd transport (THYMDtm)
   Thymidine C10H14N2O5 [cytosol] <-> Thymidine C10H14N2O5 [mitochondria]
   Genes: Slc29a1

119. Uridine facilated transport in mitochondria (Uritm)
   Uridine [cytosol] <-> Uridine [mitochondria]
   Genes: Slc29a1

120. Valine reversible mitochondrial transport (VALt5m)
   L-Valine [cytosol] <-> L-Valine [mitochondria]

121. Vitamin D2 transport from mitochondria (VITD2tm)
   Vitamin D2; ergocalciferol [mitochondria] <-> Vitamin D2; ergocalciferol [cytosol]

122. 27 hydroxy cholesterol transport (XOL27OHtm)
   27-Hydroxycholesterol [endoplasmic reticulum] <-> 27-Hydroxycholesterol [mitochondria]

123. Lipid, flip-flop intracellular transport (XOL7AH2tm)
   3alpha,7alpha-Dihydroxy-5beta-cholestane [cytosol] <-> 3alpha,7alpha-Dihydroxy-5beta-cholestane [mitochondria]

124. Lipid, flip-flop intracellular transport (XOLTRIOLtm)
   3alpha,7alpha,12alpha-Trihydroxy-5beta-cholestane [cytosol] <-> 3alpha,7alpha,12alpha-Trihydroxy-5beta-cholestane [mitochondria]

125. Transport reaction (thr_mt)
   L-Threonine [cytosol] <-> L-Threonine [mitochondria]

126. DADP transport via dCDP antiport (DNDPt10m)
   DADP C10H12N5O9P2 [cytosol] + DCDP C9H12N3O10P2 [mitochondria] -> DADP C10H12N5O9P2 [mitochondria] + DCDP C9H12N3O10P2 [cytosol]
   Genes: Slc25a19

127. DUDP transport via dADP antiport (DNDPt16m)
   DADP C10H12N5O9P2 [mitochondria] + DUDP C9H11N2O11P2 [cytosol] -> DADP C10H12N5O9P2 [cytosol] + DUDP C9H11N2O11P2 [mitochondria]
   Genes: Slc25a19

128. DADP transport via dGDP antiport (DNDPt11m)
   DADP C10H12N5O9P2 [cytosol] + DGDP C10H12N5O10P2 [mitochondria] -> DADP C10H12N5O9P2 [mitochondria] + DGDP C10H12N5O10P2 [cytosol]
   Genes: Slc25a19

129. DTDP transport via dADP antiport (DNDPt24m)
   DADP C10H12N5O9P2 [mitochondria] + DTDP C10H13N2O11P2 [cytosol] -> DADP C10H12N5O9P2 [cytosol] + DTDP C10H13N2O11P2 [mitochondria]
   Genes: Slc25a19

130. DADP transport via ADP antiport (DNDPt12m)
   ADP C10H12N5O10P2 [mitochondria] + DADP C10H12N5O9P2 [cytosol] -> ADP C10H12N5O10P2 [cytosol] + DADP C10H12N5O9P2 [mitochondria]
   Genes: Slc25a19

131. DCDP transport via dADP antiport (DNDPt29m)
   DADP C10H12N5O9P2 [mitochondria] + DCDP C9H12N3O10P2 [cytosol] -> DADP C10H12N5O9P2 [cytosol] + DCDP C9H12N3O10P2 [mitochondria]
   Genes: Slc25a19

132. DADP transport via ATP antiport (DNDPt13m)
   ATP C10H12N5O13P3 [mitochondria] + DADP C10H12N5O9P2 [cytosol] -> ATP C10H12N5O13P3 [cytosol] + DADP C10H12N5O9P2 [mitochondria]
   Genes: Slc25a19

133. DGDP transport via dADP antiport (DNDPt35m)
   DADP C10H12N5O9P2 [mitochondria] + DGDP C10H12N5O10P2 [cytosol] -> DADP C10H12N5O9P2 [cytosol] + DGDP C10H12N5O10P2 [mitochondria]
   Genes: Slc25a19

134. DADP transport via dUDP antiport (DNDPt8m)
   DADP C10H12N5O9P2 [cytosol] + DUDP C9H11N2O11P2 [mitochondria] -> DADP C10H12N5O9P2 [mitochondria] + DUDP C9H11N2O11P2 [cytosol]
   Genes: Slc25a19

135. DUTP transport via dADP antiport (DNDPt40m)
   DADP C10H12N5O9P2 [mitochondria] + DUTP C9H11N2O14P3 [cytosol] -> DADP C10H12N5O9P2 [cytosol] + DUTP C9H11N2O14P3 [mitochondria]
   Genes: Slc25a19

136. DADP transport via dTDP antiport (DNDPt9m)
   DADP C10H12N5O9P2 [cytosol] + DTDP C10H13N2O11P2 [mitochondria] -> DADP C10H12N5O9P2 [mitochondria] + DTDP C10H13N2O11P2 [cytosol]
   Genes: Slc25a19

137. DTTP transport via dADP antiport (DNDPt49m)
   DADP C10H12N5O9P2 [mitochondria] + DTTP C10H13N2O14P3 [cytosol] -> DADP C10H12N5O9P2 [cytosol] + DTTP C10H13N2O14P3 [mitochondria]
   Genes: Slc25a19

138. DCTP transport via dADP antiport (DNDPt54m)
   DADP C10H12N5O9P2 [mitochondria] + DCTP C9H12N3O13P3 [cytosol] -> DADP C10H12N5O9P2 [cytosol] + DCTP C9H12N3O13P3 [mitochondria]
   Genes: Slc25a19

139. DGTP transport via dADP antiport (DNDPt59m)
   DADP C10H12N5O9P2 [mitochondria] + DGTP C10H12N5O13P3 [cytosol] -> DADP C10H12N5O9P2 [cytosol] + DGTP C10H12N5O13P3 [mitochondria]
   Genes: Slc25a19

140. Deoxynucleotide carrier (datp), mitochondrial (DNDPt7m)
   DADP C10H12N5O9P2 [mitochondria] + DATP C10H12N5O12P3 [cytosol] -> DADP C10H12N5O9P2 [cytosol] + DATP C10H12N5O12P3 [mitochondria]
   Genes: Slc25a19

141. DTDP transport via ATP antiport (DNDPt20m)
   ATP C10H12N5O13P3 [mitochondria] + DTDP C10H13N2O11P2 [cytosol] -> ATP C10H12N5O13P3 [cytosol] + DTDP C10H13N2O11P2 [mitochondria]
   Genes: Slc25a19

142. DUDP transport via dTDP antiport (DNDPt14m)
   DTDP C10H13N2O11P2 [mitochondria] + DUDP C9H11N2O11P2 [cytosol] -> DTDP C10H13N2O11P2 [cytosol] + DUDP C9H11N2O11P2 [mitochondria]
   Genes: Slc25a19

143. DTDP transport via ADP antiport (DNDPt21m)
   ADP C10H12N5O10P2 [mitochondria] + DTDP C10H13N2O11P2 [cytosol] -> ADP C10H12N5O10P2 [cytosol] + DTDP C10H13N2O11P2 [mitochondria]
   Genes: Slc25a19

144. DCDP transport via dTDP antiport (DNDPt27m)
   DCDP C9H12N3O10P2 [cytosol] + DTDP C10H13N2O11P2 [mitochondria] -> DCDP C9H12N3O10P2 [mitochondria] + DTDP C10H13N2O11P2 [cytosol]
   Genes: Slc25a19

145. DUDP transport via dCDP antiport (DNDPt17m)
   DCDP C9H12N3O10P2 [mitochondria] + DUDP C9H11N2O11P2 [cytosol] -> DCDP C9H12N3O10P2 [cytosol] + DUDP C9H11N2O11P2 [mitochondria]
   Genes: Slc25a19

146. DCDP transport via dUDP antiport (DNDPt26m)
   DCDP C9H12N3O10P2 [cytosol] + DUDP C9H11N2O11P2 [mitochondria] -> DCDP C9H12N3O10P2 [mitochondria] + DUDP C9H11N2O11P2 [cytosol]
   Genes: Slc25a19

147. DTDP transport via dCDP antiport (DNDPt25m)
   DCDP C9H12N3O10P2 [mitochondria] + DTDP C10H13N2O11P2 [cytosol] -> DCDP C9H12N3O10P2 [cytosol] + DTDP C10H13N2O11P2 [mitochondria]
   Genes: Slc25a19

148. DCDP transport via dGDP antiport (DNDPt28m)
   DCDP C9H12N3O10P2 [cytosol] + DGDP C10H12N5O10P2 [mitochondria] -> DCDP C9H12N3O10P2 [mitochondria] + DGDP C10H12N5O10P2 [cytosol]
   Genes: Slc25a19

149. DGDP transport via dCDP antiport (DNDPt36m)
   DCDP C9H12N3O10P2 [mitochondria] + DGDP C10H12N5O10P2 [cytosol] -> DCDP C9H12N3O10P2 [cytosol] + DGDP C10H12N5O10P2 [mitochondria]
   Genes: Slc25a19

150. DCDP transport via ADP antiport (DNDPt30m)
   ADP C10H12N5O10P2 [mitochondria] + DCDP C9H12N3O10P2 [cytosol] -> ADP C10H12N5O10P2 [cytosol] + DCDP C9H12N3O10P2 [mitochondria]
   Genes: Slc25a19

151. DATP transport via dCDP antiport (DNDPt3m)
   DATP C10H12N5O12P3 [cytosol] + DCDP C9H12N3O10P2 [mitochondria] -> DATP C10H12N5O12P3 [mitochondria] + DCDP C9H12N3O10P2 [cytosol]
   Genes: Slc25a19

152. DCDP transport via ATP antiport (DNDPt31m)
   ATP C10H12N5O13P3 [mitochondria] + DCDP C9H12N3O10P2 [cytosol] -> ATP C10H12N5O13P3 [cytosol] + DCDP C9H12N3O10P2 [mitochondria]
   Genes: Slc25a19

153. DUTP transport via dCDP antiport (DNDPt41m)
   DCDP C9H12N3O10P2 [mitochondria] + DUTP C9H11N2O14P3 [cytosol] -> DCDP C9H12N3O10P2 [cytosol] + DUTP C9H11N2O14P3 [mitochondria]
   Genes: Slc25a19

154. DTTP transport via dCDP antiport (DNDPt50m)
   DCDP C9H12N3O10P2 [mitochondria] + DTTP C10H13N2O14P3 [cytosol] -> DCDP C9H12N3O10P2 [cytosol] + DTTP C10H13N2O14P3 [mitochondria]
   Genes: Slc25a19

155. Deoxynucleotide carrier (dctp), mitochondrial (DNDPt51m)
   DCDP C9H12N3O10P2 [mitochondria] + DCTP C9H12N3O13P3 [cytosol] -> DCDP C9H12N3O10P2 [cytosol] + DCTP C9H12N3O13P3 [mitochondria]
   Genes: Slc25a19

156. DGTP transport via dCDP antiport (DNDPt63m)
   DCDP C9H12N3O10P2 [mitochondria] + DGTP C10H12N5O13P3 [cytosol] -> DCDP C9H12N3O10P2 [cytosol] + DGTP C10H12N5O13P3 [mitochondria]
   Genes: Slc25a19

157. DUDP transport via dGDP antiport (DNDPt15m)
   DGDP C10H12N5O10P2 [mitochondria] + DUDP C9H11N2O11P2 [cytosol] -> DGDP C10H12N5O10P2 [cytosol] + DUDP C9H11N2O11P2 [mitochondria]
   Genes: Slc25a19

158. DGDP transport via ATP antiport (DNDPt32m)
   ATP C10H12N5O13P3 [mitochondria] + DGDP C10H12N5O10P2 [cytosol] -> ATP C10H12N5O13P3 [cytosol] + DGDP C10H12N5O10P2 [mitochondria]
   Genes: Slc25a19

159. DTDP transport via dGTP antiport (DNDPt23m)
   DGDP C10H12N5O10P2 [mitochondria] + DTDP C10H13N2O11P2 [cytosol] -> DGDP C10H12N5O10P2 [cytosol] + DTDP C10H13N2O11P2 [mitochondria]
   Genes: Slc25a19

160. DGDP transport via dUDP antiport (DNDPt33m)
   DGDP C10H12N5O10P2 [cytosol] + DUDP C9H11N2O11P2 [mitochondria] -> DGDP C10H12N5O10P2 [mitochondria] + DUDP C9H11N2O11P2 [cytosol]
   Genes: Slc25a19

161. DUTP transport via dGDP antiport (DNDPt39m)
   DGDP C10H12N5O10P2 [mitochondria] + DUTP C9H11N2O14P3 [cytosol] -> DGDP C10H12N5O10P2 [cytosol] + DUTP C9H11N2O14P3 [mitochondria]
   Genes: Slc25a19

162. DGDP transport via dTDP antiport (DNDPt34m)
   DGDP C10H12N5O10P2 [cytosol] + DTDP C10H13N2O11P2 [mitochondria] -> DGDP C10H12N5O10P2 [mitochondria] + DTDP C10H13N2O11P2 [cytosol]
   Genes: Slc25a19

163. DTTP transport via dGDP antiport (DNDPt48m)
   DGDP C10H12N5O10P2 [mitochondria] + DTTP C10H13N2O14P3 [cytosol] -> DGDP C10H12N5O10P2 [cytosol] + DTTP C10H13N2O14P3 [mitochondria]
   Genes: Slc25a19

164. DCTP transport via dGDP antiport (DNDPt53m)
   DCTP C9H12N3O13P3 [cytosol] + DGDP C10H12N5O10P2 [mitochondria] -> DCTP C9H12N3O13P3 [mitochondria] + DGDP C10H12N5O10P2 [cytosol]
   Genes: Slc25a19

165. DGTP transport via dGDP antiport (DNDPt62m)
   DGDP C10H12N5O10P2 [mitochondria] + DGTP C10H12N5O13P3 [cytosol] -> DGDP C10H12N5O10P2 [cytosol] + DGTP C10H12N5O13P3 [mitochondria]
   Genes: Slc25a19

166. DATP transport via dGDP antiport (DNDPt6m)
   DATP C10H12N5O12P3 [cytosol] + DGDP C10H12N5O10P2 [mitochondria] -> DATP C10H12N5O12P3 [mitochondria] + DGDP C10H12N5O10P2 [cytosol]
   Genes: Slc25a19

167. DTDP transport via dUDP antiport (DNDPt22m)
   DTDP C10H13N2O11P2 [cytosol] + DUDP C9H11N2O11P2 [mitochondria] -> DTDP C10H13N2O11P2 [mitochondria] + DUDP C9H11N2O11P2 [cytosol]
   Genes: Slc25a19

168. DUTP transport via dTDP antiport (DNDPt37m)
   DTDP C10H13N2O11P2 [mitochondria] + DUTP C9H11N2O14P3 [cytosol] -> DTDP C10H13N2O11P2 [cytosol] + DUTP C9H11N2O14P3 [mitochondria]
   Genes: Slc25a19

169. Deoxynucleotide carrier (dttp), mitochondrial (DNDPt47m)
   DTDP C10H13N2O11P2 [mitochondria] + DTTP C10H13N2O14P3 [cytosol] -> DTDP C10H13N2O11P2 [cytosol] + DTTP C10H13N2O14P3 [mitochondria]
   Genes: Slc25a19

170. DATP transport via dTDP antiport (DNDPt5m)
   DATP C10H12N5O12P3 [cytosol] + DTDP C10H13N2O11P2 [mitochondria] -> DATP C10H12N5O12P3 [mitochondria] + DTDP C10H13N2O11P2 [cytosol]
   Genes: Slc25a19

171. DGTP transport via dTDP antiport (DNDPt61m)
   DGTP C10H12N5O13P3 [cytosol] + DTDP C10H13N2O11P2 [mitochondria] -> DGTP C10H12N5O13P3 [mitochondria] + DTDP C10H13N2O11P2 [cytosol]
   Genes: Slc25a19

172. DUDP transport via ADP antiport (DNDPt18m)
   ADP C10H12N5O10P2 [mitochondria] + DUDP C9H11N2O11P2 [cytosol] -> ADP C10H12N5O10P2 [cytosol] + DUDP C9H11N2O11P2 [mitochondria]
   Genes: Slc25a19

173. DUTP transport via dUDP antiport (DNDPt38m)
   DUDP C9H11N2O11P2 [mitochondria] + DUTP C9H11N2O14P3 [cytosol] -> DUDP C9H11N2O11P2 [cytosol] + DUTP C9H11N2O14P3 [mitochondria]
   Genes: Slc25a19

174. DUDP transport via ATP antiport (DNDPt19m)
   ATP C10H12N5O13P3 [mitochondria] + DUDP C9H11N2O11P2 [cytosol] -> ATP C10H12N5O13P3 [cytosol] + DUDP C9H11N2O11P2 [mitochondria]
   Genes: Slc25a19

175. DTTP transport via dUDP antiport (DNDPt46m)
   DTTP C10H13N2O14P3 [cytosol] + DUDP C9H11N2O11P2 [mitochondria] -> DTTP C10H13N2O14P3 [mitochondria] + DUDP C9H11N2O11P2 [cytosol]
   Genes: Slc25a19

176. DATP transport via dUDP antiport (DNDPt4m)
   DATP C10H12N5O12P3 [cytosol] + DUDP C9H11N2O11P2 [mitochondria] -> DATP C10H12N5O12P3 [mitochondria] + DUDP C9H11N2O11P2 [cytosol]
   Genes: Slc25a19

177. DCTP transport via dUDP antiport (DNDPt52m)
   DCTP C9H12N3O13P3 [cytosol] + DUDP C9H11N2O11P2 [mitochondria] -> DCTP C9H12N3O13P3 [mitochondria] + DUDP C9H11N2O11P2 [cytosol]
   Genes: Slc25a19

178. DGTP transport via dUDP antiport (DNDPt60m)
   DGTP C10H12N5O13P3 [cytosol] + DUDP C9H11N2O11P2 [mitochondria] -> DGTP C10H12N5O13P3 [mitochondria] + DUDP C9H11N2O11P2 [cytosol]
   Genes: Slc25a19

179. Vitamin D3 transport from mitochondria (VITD3tm)
   Calciol; (+)-Vitamin D3 [mitochondria] -> Calciol; (+)-Vitamin D3 [cytosol]

180. Vitamin D3 transport in mitochondria (VITD3tm3)
   Calciol; (+)-Vitamin D3 [cytosol] -> Calciol; (+)-Vitamin D3 [mitochondria]